One subsystem of filtered-Reactions.tbl (DriesClose/Validation-PaRMMoSaHN), a genome-scale metabolic model of an organism or community that the file does not name: 23 reactions and 5 genes.

1. 2,5-dioxopentanoate:NADP+ 5-oxidoreductase, EC 1.2.1.26
   H2O + NADP + 2,5-Dioxopentanoate <-> 2 H+ + 2-Oxoglutarate + NADPH  (cytosol)
   Genes: HFBJIN_04055 or HFBJIN_10130 or HFBJIN_11770 or HFBJIN_13430 or HFBJIN_25270
   KEGG R00264; MetaNetX MNXR106443

2. Acetaldehyde:NAD+ oxidoreductase, EC 1.2.1.5
   H2O + NAD + Acetaldehyde -> 2 H+ + NADH + Acetate  (cytosol)
   Genes: HFBJIN_04055 or HFBJIN_10130 or HFBJIN_11770 or HFBJIN_13430 or HFBJIN_25270
   KEGG R00710; MetaNetX MNXR95749

3. 3-aminopropanal:NAD+ oxidoreductase, EC 1.2.1.19, 1.5.1.35
   2 H+ + NADH + beta-Alanine <-> H2O + NAD + 3-Aminopropanal  (cytosol)
   Genes: HFBJIN_04055 or HFBJIN_10130 or HFBJIN_11770 or HFBJIN_13430 or HFBJIN_25270
   KEGG R00904; MetaNetX MNXR95748

4. D-Glyceraldehyde:NAD+ oxidoreductase, EC 1.2.1.3, 1.1.1.70
   H2O + NAD + D-Glyceraldehyde -> 2 H+ + NADH + Glycerate  (cytosol)
   Genes: HFBJIN_04055 or HFBJIN_10130 or HFBJIN_11770 or HFBJIN_13430 or HFBJIN_25270
   KEGG R01752; MetaNetX MNXR100310

5. 4-Aminobutyraldehyde:NAD+ oxidoreductase, EC 1.2.1.3, 1.1.1.70
   H2O + NADP + 4-Aminobutanal -> 2 H+ + NADPH + GABA  (cytosol)
   Genes: HFBJIN_04055 or HFBJIN_10130 or HFBJIN_11770 or HFBJIN_13430 or HFBJIN_25270
   KEGG R01986; MetaNetX MNXR94991

6. 4-aminobutanal:NAD+ 1-oxidoreductase, EC 1.2.1.19, 1.5.1.35
   H2O + NAD + 4-Aminobutanal -> 2 H+ + NADH + GABA  (cytosol)
   Genes: HFBJIN_04055 or HFBJIN_10130 or HFBJIN_11770 or HFBJIN_13430 or HFBJIN_25270
   KEGG R02549; MetaNetX MNXR95191

7. Indole-3-acetaldehyde:NAD+ oxidoreductase, EC 1.2.1.3, 1.1.1.70
   H2O + NAD + Indoleacetaldehyde <-> 2 H+ + NADH + Indoleacetate  (cytosol)
   Genes: HFBJIN_04055 or HFBJIN_10130 or HFBJIN_11770 or HFBJIN_13430 or HFBJIN_25270
   KEGG R02678; MetaNetX MNXR95744

8. 2-Propyn-1-al:NAD+ oxidoreductase, EC 1.2.1.3, 1.1.1.70
   H2O + NAD + 2-Propyn-1-al <-> 2 H+ + NADH + Propynoate  (cytosol)
   Genes: HFBJIN_04055 or HFBJIN_10130 or HFBJIN_11770 or HFBJIN_13430 or HFBJIN_25270
   KEGG R02940; MetaNetX MNXR107839

9. D-Glucuronolactone:NAD+ oxidoreductase, EC 1.2.1.3, 1.1.1.70
   2 H2O + NAD + Glucurone -> 3 H+ + NADH + D-Glucarate  (cytosol)
   Genes: HFBJIN_04055 or HFBJIN_10130 or HFBJIN_11770 or HFBJIN_13430 or HFBJIN_25270
   KEGG R02957; MetaNetX MNXR95753

10. 4-Trimethylammoniobutanal:NAD+ 1-oxidoreductase, EC 1.2.1.47
   H2O + NAD + 4-Trimethylammoniobutanal <-> 2 H+ + NADH + gamma-butyrobetaine  (cytosol)
   Genes: HFBJIN_04055 or HFBJIN_10130 or HFBJIN_11770 or HFBJIN_13430 or HFBJIN_25270
   KEGG R03283; MetaNetX MNXR108074

11. 3,4-Dihydroxyphenylacetaldehyde:NAD+ oxidoreductase, EC 1.2.1.29
   H2O + NAD + Protocatechuatealdehyde <-> 2 H+ + NADH + Homoprotocatechuate  (cytosol)
   Genes: HFBJIN_04055 or HFBJIN_10130 or HFBJIN_11770 or HFBJIN_13430 or HFBJIN_25270
   KEGG R03300; MetaNetX MNXR94831

12. (S)-Methylmalonate semialdehyde:NAD+ oxidoreductase, EC 1.2.1.3, 1.1.1.70
   H2O + NAD + 3-Oxo-2-methylpropanoate <-> 2 H+ + NADH + Methylmalonate  (cytosol)
   Genes: HFBJIN_04055 or HFBJIN_10130 or HFBJIN_11770 or HFBJIN_13430 or HFBJIN_25270

13. Imidazole acetaldehyde:NAD+ oxidoreductase, EC 1.2.1.3, 1.1.1.70
   H2O + NAD + Imidazole acetaldehyde <-> 2 H+ + NADH + 4-Imidazoleacetate  (cytosol)
   Genes: HFBJIN_04055 or HFBJIN_10130 or HFBJIN_11770 or HFBJIN_13430 or HFBJIN_25270
   KEGG R04065; MetaNetX MNXR95745

14. 3alpha,7alpha-Dihydroxy-5beta-cholestan-26-al:NAD+ oxidoreductase, EC 1.2.1.3, 1.1.1.70
   H2O + NAD + 3alpha,7alpha-Dihydroxy-5beta-cholestan-26-al <-> 2 H+ + NADH + 3alpha,7alpha-Dihydroxy-5beta-cholestanate  (cytosol)
   Genes: HFBJIN_04055 or HFBJIN_10130 or HFBJIN_11770 or HFBJIN_13430 or HFBJIN_25270
   KEGG R04506; MetaNetX MNXR108934

15. 3,4-Dihydroxymandelaldehyde:NAD+ oxidoreductase, EC 1.2.1.5
   H2O + NAD + 3,4-Dihydroxymandelaldehyde <-> 2 H+ + NADH + Dihydroxymandelic acid  (cytosol)
   Genes: HFBJIN_04055 or HFBJIN_10130 or HFBJIN_11770 or HFBJIN_13430 or HFBJIN_25270
   KEGG R04882; MetaNetX MNXR109188

16. 3-Methoxy-4-hydroxyphenylglycolaldehyde:NAD+ oxidoreductase, EC 1.2.1.5
   H2O + NAD + 3-Methoxy-4-hydroxyphenylglycolaldehyde <-> 2 H+ + NADH + Vanillylmandelic acid  (cytosol)
   Genes: HFBJIN_04055 or HFBJIN_10130 or HFBJIN_11770 or HFBJIN_13430 or HFBJIN_25270
   KEGG R04891; MetaNetX MNXR109196

17. 5-Hydroxyindoleacetaldehyde:NAD+ oxidoreductase, EC 1.2.1.3, 1.1.1.70
   H2O + NAD + 5-Hydroxyindoleacetaldehyde <-> 2 H+ + NADH + 5-Hydroxyindoleacetate  (cytosol)
   Genes: HFBJIN_04055 or HFBJIN_10130 or HFBJIN_11770 or HFBJIN_13430 or HFBJIN_25270
   KEGG R04903; MetaNetX MNXR109205

18. N4-Acetylaminobutanal:NAD+ oxidoreductase, EC 1.2.1.3, 1.1.1.70
   H2O + NAD + N4-Acetylaminobutanal <-> 2 H+ + NADH + 4-Acetamidobutanoate  (cytosol)
   Genes: HFBJIN_04055 or HFBJIN_10130 or HFBJIN_11770 or HFBJIN_13430 or HFBJIN_25270
   KEGG R05050; MetaNetX MNXR101805

19. Chloroacetaldehyde:NAD+ oxidoreductase, EC 1.2.1.3, 1.1.1.70
   H2O + NAD + 2-Chloroethanal <-> 2 H+ + NADH + Chloroacetic acid  (cytosol)
   Genes: HFBJIN_04055 or HFBJIN_10130 or HFBJIN_11770 or HFBJIN_13430 or HFBJIN_25270
   KEGG R05286; MetaNetX MNXR109457

20. Aldehyde:NAD+ oxidoreductase, EC 1.2.1.3, 1.1.1.70
   H2O + NAD + Perillaldehyde <-> 2 H+ + NADH + Perillic acid  (cytosol)
   Genes: HFBJIN_04055 or HFBJIN_10130 or HFBJIN_11770 or HFBJIN_13430 or HFBJIN_25270
   KEGG R06366; MetaNetX MNXR110183

21. 1-octanal dehydrogenase (NAD+), EC 1.2.1.3, 1.1.1.70
   H2O + NAD + octanal <-> 2 H+ + NADH + octanoate  (cytosol)
   Genes: HFBJIN_04055 or HFBJIN_10130 or HFBJIN_11770 or HFBJIN_13430 or HFBJIN_25270
   MetaNetX MNXR95760

22. fatty aldehyde dehydrogenase, EC 1.2.1.3, 1.1.1.70
   H2O + NAD + 1-Octanal <-> 2 H+ + NADH + octanoate  (cytosol)
   Genes: HFBJIN_04055 or HFBJIN_10130 or HFBJIN_11770 or HFBJIN_13430 or HFBJIN_25270

23. 3-Butyn-1-al:NAD+ oxidoreductase, EC 1.2.1.3, 1.1.1.70
   H2O + NAD + 3-Butyn-1-al <-> 2 H+ + NADH + 3-Butynoate  (cytosol)
   Genes: HFBJIN_04055 or HFBJIN_10130 or HFBJIN_11770 or HFBJIN_13430 or HFBJIN_25270

Subsystem: ethanol degradation IV